Fatty acid oxidation in Limosilactobacillus ingluviei
Subsystem of Limosilactobacillus_ingluviei_MAG_02_testmultiplegenomes (TheMEMOLab/SalmonMicrobialGenomeAtlas_SMGA), a genome-scale metabolic model of Limosilactobacillus ingluviei. It holds 14 reactions and 6 genes.

- Dodecanoyl-ACP (n-C12:0ACP) + H2O ⇌ acyl carrier protein + laurate + H+ in the cytosol. Fatty-Acyl-Acp Hydrolase, encoded by Limosilactobacillus_ingluviei_MAG_02__testmultiplegenomes.RAST.CDS.551.
- acyl carrier protein + Acetyl-CoA ⇌ Acetyl-ACP + CoA in the cytosol. Acetyl Coenzyme A Acp Transacylase (EC 2.3.1.-, 2.3.1.179, 2.3.1.180), encoded by Limosilactobacillus_ingluviei_MAG_02__testmultiplegenomes.RAST.CDS.423 or Limosilactobacillus_ingluviei_MAG_02__testmultiplegenomes.RAST.CDS.253.
- H2O + Palmitoyl-ACP (n-C16:0ACP) ⇌ acyl carrier protein + H+ + Hexadecanoate (n-C16:0) in the cytosol. Fatty-Acyl-Acp Hydrolase, encoded by Limosilactobacillus_ingluviei_MAG_02__testmultiplegenomes.RAST.CDS.551.
- Decanoyl-ACP (n-C10:0ACP) + H2O ⇌ acyl carrier protein + caprate + H+ in the cytosol. fatty-acyl-ACP hydrolase, encoded by Limosilactobacillus_ingluviei_MAG_02__testmultiplegenomes.RAST.CDS.551.
- acyl carrier protein + Malonyl-CoA ⇌ CoA + Malonyl-[acyl-carrier protein] in the cytosol. Malonyl Coenzyme A-Acp Transacylase (EC 2.3.1.-, 2.3.1.0, 2.3.1.39), encoded by (Limosilactobacillus_ingluviei_MAG_02__testmultiplegenomes.RAST.CDS.423 or Limosilactobacillus_ingluviei_MAG_02__testmultiplegenomes.RAST.CDS.253) or Limosilactobacillus_ingluviei_MAG_02__testmultiplegenomes.RAST.CDS.424.
- H2O + Octanoyl-ACP (n-C8:0ACP) → acyl carrier protein + H+ + octanoate (n-C8:0) in the cytosol. fatty-acyl-ACP hydrolase (EC 3.1.2.21), encoded by Limosilactobacillus_ingluviei_MAG_02__testmultiplegenomes.RAST.CDS.551.
- ATP + 8 CoA + 6 FAD + 7 H2O + Hexadecenoate (n-C16:1) + 7 NAD+ → 8 Acetyl-CoA + AMP + 6 FADH2 + 7 H+ + 7 NADH + Diphosphate in the cytosol. Fatty acid oxidation (n-C16:1), no gene assigned.
- Acetyl-CoA + Butanoyl-CoA ⇌ 3-Oxohexanoyl-CoA + CoA in the cytosol. acetyl-CoA C-acyltransferase (butanoyl-CoA) (r) (EC 2.3.1.16, 2.3.1.9), encoded by Limosilactobacillus_ingluviei_MAG_02__testmultiplegenomes.RAST.CDS.180 or Limosilactobacillus_ingluviei_MAG_02__testmultiplegenomes.RAST.CDS.180.
- Acetyl-CoA + Hexanoyl-CoA (n-C6:0CoA) ⇌ 3-Oxooctanoyl-CoA + CoA in the cytosol. acetyl-CoA C-acyltransferase (hexanoyl-CoA) (r) (EC 2.3.1.9), encoded by Limosilactobacillus_ingluviei_MAG_02__testmultiplegenomes.RAST.CDS.180.
- Acetyl-CoA + Octanoyl-CoA (n-C8:0CoA) ⇌ 3-Oxodecanoyl-CoA + CoA in the cytosol. acetyl-CoA C-acyltransferase (octanoyl-CoA) (r) (EC 2.3.1.16, 2.3.1.9), encoded by Limosilactobacillus_ingluviei_MAG_02__testmultiplegenomes.RAST.CDS.180 or Limosilactobacillus_ingluviei_MAG_02__testmultiplegenomes.RAST.CDS.180.
- Acetyl-CoA + Decanoyl-CoA (n-C10:0CoA) ⇌ 3-Oxododecanoyl-CoA + CoA in the cytosol. acetyl-CoA C-acyltransferase (decanoyl-CoA) (r) (EC 2.3.1.9), encoded by Limosilactobacillus_ingluviei_MAG_02__testmultiplegenomes.RAST.CDS.180 or Limosilactobacillus_ingluviei_MAG_02__testmultiplegenomes.RAST.CDS.180.
- Acetyl-CoA + Dodecanoyl-CoA (n-C12:0CoA) ⇌ 3-Oxotetradecanoyl-CoA + CoA in the cytosol. acetyl-CoA C-acyltransferase (dodecanoyl-CoA) (r) (EC 2.3.1.16, 2.3.1.9), encoded by Limosilactobacillus_ingluviei_MAG_02__testmultiplegenomes.RAST.CDS.180 or Limosilactobacillus_ingluviei_MAG_02__testmultiplegenomes.RAST.CDS.180.
- Acetyl-CoA + Tetradecanoyl-CoA (n-C14:0CoA) ⇌ 3-oxopalmitoyl-CoA(4-) + CoA in the cytosol. acetyl-CoA C-acyltransferase (tetradecanoyl-CoA) (r) (EC 2.3.1.155, 2.3.1.16, 2.3.1.9), encoded by Limosilactobacillus_ingluviei_MAG_02__testmultiplegenomes.RAST.CDS.180.
- Acetyl-CoA + ATP + Bicarbonate → ADP + H+ + Malonyl-CoA + phosphate in the cytosol. Acetyl Coenzyme A Carboxylase (EC 6.4.1.2), encoded by Limosilactobacillus_ingluviei_MAG_02__testmultiplegenomes.RAST.CDS.17.

Genes: Limosilactobacillus_ingluviei_MAG_02__testmultiplegenomes.RAST.CDS.180, Limosilactobacillus_ingluviei_MAG_02__testmultiplegenomes.RAST.CDS.17, Limosilactobacillus_ingluviei_MAG_02__testmultiplegenomes.RAST.CDS.423, Limosilactobacillus_ingluviei_MAG_02__testmultiplegenomes.RAST.CDS.253, Limosilactobacillus_ingluviei_MAG_02__testmultiplegenomes.RAST.CDS.551, Limosilactobacillus_ingluviei_MAG_02__testmultiplegenomes.RAST.CDS.424